One subsystem of Path2Models BMID000000142342, a genome-scale metabolic model of Lactobacillus helveticus (strain H10): 11 reactions and 9 genes.
The model assigns no subsystems; reactions are grouped by the KEGG pathway of their KEGG reaction, so a group may be only a fragment of its pathway. Arrows are two-way because the pipeline did not curate directions.

1. D-fructose-1,6-bisphosphate D-glyceraldehyde-3-phosphate-lyase (glycerone-phosphate-forming), EC 4.1.2.13
   D-fructofuranose 1,6-bisphosphate(4-) ⇌ D-glyceraldehyde 3-phosphate + glycerone phosphate  (intracellular)
   Genes: LBHH_0480
   KEGG R01068, R01070

2. D-glyceraldehyde-3-phosphate:NAD+ oxidoreductase (phosphorylating), EC 1.2.1.12, 1.2.1.13, 1.2.1.59
   H(+) + NADH(2-) + 3-phosphonato-D-glyceroyl phosphate(4-) ⇌ D-glyceraldehyde 3-phosphate + NAD(+) + phosphate  (intracellular)
   Genes: LBHH_1417
   KEGG R01061

3. D-glyceraldehyde-3-phosphate aldose-ketose-isomerase, EC 5.3.1.1
   glycerone phosphate ⇌ D-glyceraldehyde 3-phosphate  (intracellular)
   Genes: LBHH_1415
   KEGG R01015

4. D-glyceraldehyde-3-phosphate:NADP+ oxidoreductase (phosphorylating), EC 1.2.1.13, 1.2.1.59
   H(+) + 3-phosphonato-D-glyceroyl phosphate(4-) + NADPH ⇌ NADP(+) + D-glyceraldehyde 3-phosphate + phosphate  (intracellular)
   Genes: LBHH_1417
   KEGG R01063

5. Sedoheptulose 1,7-bisphosphate D-glyceraldehyde-3-phosphate-lyase, EC 4.1.2.-, 4.1.2.13
   D-erythrose 4-phosphate(2-) + glycerone phosphate ⇌ sedoheptulose 1,7-bisphosphate(4-)  (intracellular)
   Genes: LBHH_0480
   KEGG R01829

6. ATP:3-phospho-D-glycerate 1-phosphotransferase, EC 2.7.2.3
   3-phosphonato-D-glyceroyl phosphate(4-) + ADP ⇌ 3-phospho-D-glycerate + ATP  (intracellular)
   Genes: LBHH_1416
   KEGG R01512

7. D-Ribulose-5-phosphate 3-epimerase, EC 5.1.3.1
   D-xylulose 5-phosphate(2-) ⇌ D-ribulose 5-phosphate(2-)  (intracellular)
   Genes: LBHH_0765
   KEGG R01529

8. D-ribose-5-phosphate aldose-ketose-isomerase, EC 5.3.1.20, 5.3.1.6
   D-ribulose 5-phosphate(2-) ⇌ D-ribose 5-phosphate  (intracellular)
   Genes: LBHH_1530
   KEGG R01056

9. D-Fructose-1,6-bisphosphate 1-phosphohydrolase, EC 3.1.3.11
   H2O + D-fructofuranose 1,6-bisphosphate(4-) ⇌ beta-D-fructofuranose 6-phosphate(2-) + phosphate  (intracellular)
   Genes: LBHH_1153
   KEGG R00762, R04780

10. ATP:oxaloacetate carboxy-lyase (transphosphorylating;phosphoenolpyruvate-forming), EC 4.1.1.49
   CO(2) + ADP + phosphoenolpyruvate ⇌ ATP + oxaloacetate  (intracellular)
   Genes: LBHH_1624 or LBHH_0973
   KEGG R00341

11. phosphate:oxaloacetate carboxy-lyase (adding phosphate;phosphoenolpyruvate-forming), EC 4.1.1.31
   H(+) + oxaloacetate + phosphate ⇌ CO(2) + H2O + phosphoenolpyruvate  (intracellular)
   Genes: LBHH_0973 or LBHH_1624
   KEGG R00345

Genes: LBHH_0480, LBHH_1417, LBHH_1415, LBHH_1416, LBHH_1624, LBHH_0973, LBHH_1530, LBHH_0765, LBHH_1153

Subsystem: Carbon fixation in photosynthetic organisms